Naphthalene degradation in Geobacillus thermodenitrificans (strain NG80-2)
Subsystem of Path2Models BMID000000141494, a genome-scale metabolic model of Geobacillus thermodenitrificans (strain NG80-2). It holds 3 reactions and 2 genes.
The model assigns no subsystems; reactions are grouped by the KEGG pathway of their KEGG reaction, so a group may be only a fragment of its pathway. Arrows are two-way because the pipeline did not curate directions.

1. R07881, EC 2.8.3.-
   H2O + 2-Naphthoyl-CoA <-> 2 H(+) + CoA + 2-naphthoate  (intracellular)
   Genes: GTNG_2784
   KEGG R07881

2. 1-hydroxymethylnaphthalene:NAD+ oxidoreductase, EC 1.1.1.1
   H(+) + NADH(2-) + 1-naphthaldehyde <-> (1-naphthyl)methanol + NAD(+)  (intracellular)
   Genes: GTNG_1754
   KEGG R06917

3. (2-naphthyl)methanol:NAD+ oxidoreductase, EC 1.1.1.1, 1.1.1.90
   H(+) + NADH(2-) + 2-naphthaldehyde <-> (2-naphthyl)methanol + NAD(+)  (intracellular)
   Genes: GTNG_1754
   KEGG R06927